A KEGG organism pathway
Organism: Candidatus Kinetoplastidibacterium blastocrithidiae TCC012E (Prokaryotes > Bacteria > Betaproteobacteria > Kinetoplastidibacterium)
Genes are placed on KEGG's reference pathway by orthology. The organism may not use every step.

[Reaction sequence 1]
1) D-Fructose 6-phosphate => D-Glucosamine 6-phosphate. L-Glutamine + D-Fructose 6-phosphate <=> L-Glutamate + D-Glucosamine 6-phosphate (R00768, EC 2.6.1.16). Catalysed by glutamine---fructose-6-phosphate transaminase (isomerizing): BCUE_0248.
2) D-Glucosamine 6-phosphate <=> alpha-D-Glucosamine 1-phosphate. alpha-D-Glucosamine 1-phosphate <=> D-Glucosamine 6-phosphate (R02060, EC 5.4.2.10). Catalysed by phosphoglucosamine mutase: BCUE_0378.
3) alpha-D-Glucosamine 1-phosphate => N-Acetyl-alpha-D-glucosamine 1-phosphate. Acetyl-CoA + alpha-D-Glucosamine 1-phosphate <=> CoA + N-Acetyl-alpha-D-glucosamine 1-phosphate (R05332, EC 2.3.1.157). Catalysed by bifunctional UDP-N-acetylglucosamine pyrophosphorylase / glucosamine-1-phosphate N-acetyltransferase: BCUE_0247.
4) N-Acetyl-alpha-D-glucosamine 1-phosphate => UDP-N-acetyl-alpha-D-glucosamine. UTP + N-Acetyl-alpha-D-glucosamine 1-phosphate <=> Diphosphate + UDP-N-acetyl-alpha-D-glucosamine (R00416, EC 2.7.7.23). Catalysed by bifunctional UDP-N-acetylglucosamine pyrophosphorylase / glucosamine-1-phosphate N-acetyltransferase: BCUE_0247.
5) UDP-N-acetyl-alpha-D-glucosamine => UDP-N-acetyl-3-(1-carboxyvinyl)-D-glucosamine. Phosphoenolpyruvate + UDP-N-acetyl-alpha-D-glucosamine <=> UDP-N-acetyl-3-(1-carboxyvinyl)-D-glucosamine + Orthophosphate (R00660, EC 2.5.1.7). Catalysed by UDP-N-acetylglucosamine 1-carboxyvinyltransferase: BCUE_0234.
6) UDP-N-acetyl-3-(1-carboxyvinyl)-D-glucosamine => UDP-N-acetylmuramate. UDP-N-acetylmuramate + NAD+ <=> UDP-N-acetyl-3-(1-carboxyvinyl)-D-glucosamine + NADH + H+ (R03191, EC 1.3.1.98). Catalysed by UDP-N-acetylmuramate dehydrogenase: BCUE_0812. Alternatively: UDP-N-acetylmuramate + NADP+ <=> UDP-N-acetyl-3-(1-carboxyvinyl)-D-glucosamine + NADPH + H+ (R03192, EC 1.3.1.98). Catalysed by UDP-N-acetylmuramate dehydrogenase: BCUE_0812.

The pathway described above: Amino sugar and nucleotide sugar metabolism - Candidatus Kinetoplastidibacterium blastocrithidiae TCC012E
KEGG pathway kbt00520
Class: Metabolism > Glycan biosynthesis and metabolism

[Modules complete in this genome]
* UDP-GlcNAc biosynthesis, prokaryotes, Fru-6P => UDP-GlcNAc (M00909)
* UDP-MurNAc biosynthesis, Fru-6P => UDP-MurNAc (M00995)
